Pathway: Biosynthesis of cofactors - Corynebacterium genitalium
KEGG pathway cgp01240
Organism: Corynebacterium genitalium (Prokaryotes > Bacteria > Actinomycetota > Corynebacterium)
The steps and any description are KEGG's general ones. This genome's genes are matched to them by orthology.
Class: Pathway map

Heme biosynthesis, bacteria, glutamyl-tRNA => coproporphyrin III => heme (module M00926, complete in this genome)
1) L-Glutamyl-tRNA(Glu) => (S)-4-Amino-5-oxopentanoate. L-Glutamyl-tRNA(Glu) + NADPH + H+ <=> (S)-4-Amino-5-oxopentanoate + tRNA(Glu) + NADP+ (R04109, EC 1.2.1.70). Catalysed by glutamyl-tRNA reductase: KBP53_01275.
2) (S)-4-Amino-5-oxopentanoate => 5-Aminolevulinate. 5-Aminolevulinate <=> (S)-4-Amino-5-oxopentanoate (R02272, EC 5.4.3.8). Catalysed by glutamate-1-semialdehyde 2,1-aminomutase: hemL (KBP53_01360).
3) 5-Aminolevulinate => Porphobilinogen. 2 5-Aminolevulinate <=> Porphobilinogen + 2 H2O (R00036, EC 4.2.1.24). Catalysed by porphobilinogen synthase: hemB (KBP53_01290).
4) Porphobilinogen => Hydroxymethylbilane. 4 Porphobilinogen + H2O <=> Hydroxymethylbilane + 4 Ammonia (R00084, EC 2.5.1.61). Catalysed by hydroxymethylbilane synthase: hemC (KBP53_01280).
5) Hydroxymethylbilane => Uroporphyrinogen III. Hydroxymethylbilane <=> Uroporphyrinogen III + H2O (R03165, EC 4.2.1.75). Catalysed by uroporphyrinogen III methyltransferase / synthase: KBP53_01285.
6) Uroporphyrinogen III => Coproporphyrinogen III. Uroporphyrinogen III <=> Coproporphyrinogen III + 4 CO2 (R03197, EC 4.1.1.37). Catalysed by uroporphyrinogen decarboxylase: hemE (KBP53_01310).
7) Coproporphyrinogen III => Coproporphyrin III. Coproporphyrinogen III + 3 Oxygen <=> Coproporphyrin III + 3 Hydrogen peroxide (R04178, EC 1.3.3.15). Catalysed by protoporphyrinogen/coproporphyrinogen III oxidase: KBP53_01315.
8) Coproporphyrin III => Fe-coproporphyrin III. Fe-coproporphyrin III + 2 H+ <=> Coproporphyrin III + Fe2+ (R11329, EC 4.99.1.9). Catalysed by protoporphyrin/coproporphyrin ferrochelatase: KBP53_06115.
9) Fe-coproporphyrin III => Heme. Fe-coproporphyrin III + 2 Hydrogen peroxide <=> Heme + 2 CO2 + 4 H2O (R11522, EC 1.3.98.5). Catalysed by hydrogen peroxide-dependent heme synthase: KBP53_06775.

Tetrahydrofolate biosynthesis, GTP => THF (module M00126, complete in this genome)
1) GTP => Formamidopyrimidine nucleoside triphosphate. GTP + H2O <=> Formamidopyrimidine nucleoside triphosphate (R00428, EC 3.5.4.16). Catalysed by GTP cyclohydrolase IA: folE (KBP53_09855).
2) Formamidopyrimidine nucleoside triphosphate => 2,5-Diaminopyrimidine nucleoside triphosphate. Formamidopyrimidine nucleoside triphosphate + H2O <=> 2,5-Diaminopyrimidine nucleoside triphosphate + Formate (R05046, EC 3.5.4.16). Catalysed by GTP cyclohydrolase IA: folE.
3) 2,5-Diaminopyrimidine nucleoside triphosphate <=> 2,5-Diamino-6-(5'-triphosphoryl-3',4'-trihydroxy-2'-oxopentyl)-amino-4-oxopyrimidine (R05048, EC 3.5.4.16). Catalysed by GTP cyclohydrolase IA: folE.
4) 2,5-Diamino-6-(5'-triphosphoryl-3',4'-trihydroxy-2'-oxopentyl)-amino-4-oxopyrimidine => 7,8-Dihydroneopterin 3'-triphosphate. 7,8-Dihydroneopterin 3'-triphosphate + H2O <=> 2,5-Diamino-6-(5'-triphosphoryl-3',4'-trihydroxy-2'-oxopentyl)-amino-4-oxopyrimidine (R04639, EC 3.5.4.16). Catalysed by GTP cyclohydrolase IA: folE.
5) 7,8-Dihydroneopterin 3'-triphosphate => Dihydroneopterin phosphate. Reaction R04638. No gene is listed for this step.
6) Dihydroneopterin phosphate => 7,8-Dihydroneopterin. Reaction R04621. No gene is listed for this step.
Alternative to steps 5-6: 7,8-Dihydroneopterin 3'-triphosphate => 7,8-Dihydroneopterin. 7,8-Dihydroneopterin 3'-triphosphate + 3 H2O <=> 7,8-Dihydroneopterin + 3 Orthophosphate (R04620, EC 3.1.3.1). Catalysed by alkaline phosphatase D: KBP53_08715.
7) 7,8-Dihydroneopterin => 6-(Hydroxymethyl)-7,8-dihydropterin. 7,8-Dihydroneopterin <=> Glycolaldehyde + 6-(Hydroxymethyl)-7,8-dihydropterin (R03504, EC 4.1.2.25). Catalysed by 7,8-dihydroneopterin aldolase/epimerase/oxygenase: folB (KBP53_09845).
8) 6-(Hydroxymethyl)-7,8-dihydropterin => 6-Hydroxymethyl-7,8-dihydropterin diphosphate. ATP + 6-(Hydroxymethyl)-7,8-dihydropterin <=> AMP + 6-Hydroxymethyl-7,8-dihydropterin diphosphate (R03503, EC 2.7.6.3). Catalysed by 2-amino-4-hydroxy-6-hydroxymethyldihydropteridine diphosphokinase: folK (KBP53_09840).
9) From the product of step 7: 6-(Hydroxymethyl)-7,8-dihydropterin => Dihydropteroate. 6-(Hydroxymethyl)-7,8-dihydropterin + 4-Aminobenzoate <=> Dihydropteroate + H2O (R03066, EC 2.5.1.15). Catalysed by dihydropteroate synthase: folP (KBP53_04460), folP (KBP53_09850).
10) From the product of step 8: 6-Hydroxymethyl-7,8-dihydropterin diphosphate => Dihydropteroate. 6-Hydroxymethyl-7,8-dihydropterin diphosphate + 4-Aminobenzoate <=> Diphosphate + Dihydropteroate (R03067, EC 2.5.1.15). Catalysed by dihydropteroate synthase: folP.
11) Dihydropteroate => Dihydrofolate. ATP + Dihydropteroate + L-Glutamate <=> ADP + Orthophosphate + Dihydrofolate (R02237, EC 6.3.2.12, 6.3.2.17). Catalysed by dihydrofolate synthase / folylpolyglutamate synthase: KBP53_08785.
12) Dihydrofolate <=> Tetrahydrofolate. Tetrahydrofolate + NAD+ <=> Dihydrofolate + NADH + H+ (R00936, EC 1.5.1.3). Catalysed by dihydrofolate reductase: KBP53_03455. Alternatively: Tetrahydrofolate + NADP+ <=> Dihydrofolate + NADPH + H+ (R00939, EC 1.5.1.3). Catalysed by dihydrofolate reductase: KBP53_03455.

Coenzyme A biosynthesis, pantothenate => CoA (module M00120, complete in this genome)
1) Pantothenate => D-4'-Phosphopantothenate. ATP + Pantothenate <=> ADP + D-4'-Phosphopantothenate (R03018, EC 2.7.1.33). Catalysed by type I pantothenate kinase: coaA (KBP53_04060).
2) D-4'-Phosphopantothenate => (R)-4'-Phosphopantothenoyl-L-cysteine. CTP + D-4'-Phosphopantothenate + L-Cysteine <=> CMP + Diphosphate + (R)-4'-Phosphopantothenoyl-L-cysteine (R04231, EC 6.3.2.5). Catalysed by phosphopantothenoylcysteine decarboxylase / phosphopantothenate---cysteine ligase: coaBC (KBP53_06385).
3) (R)-4'-Phosphopantothenoyl-L-cysteine => Pantetheine 4'-phosphate. (R)-4'-Phosphopantothenoyl-L-cysteine <=> Pantetheine 4'-phosphate + CO2 (R03269, EC 4.1.1.36). Catalysed by phosphopantothenoylcysteine decarboxylase / phosphopantothenate---cysteine ligase: coaBC.
4) Pantetheine 4'-phosphate => Dephospho-CoA. ATP + Pantetheine 4'-phosphate <=> Diphosphate + Dephospho-CoA (R03035, EC 2.7.7.3). Catalysed by pantetheine-phosphate adenylyltransferase: coaD (KBP53_05380).
5) Dephospho-CoA => CoA. ATP + Dephospho-CoA <=> ADP + CoA (R00130, EC 2.7.1.24). Catalysed by dephospho-CoA kinase: coaE (KBP53_05500).

Adenine ribonucleotide biosynthesis, IMP => ADP,ATP (module M00049, complete in this genome)
1) IMP => N6-(1,2-Dicarboxyethyl)-AMP. GTP + IMP + L-Aspartate <=> GDP + Orthophosphate + N6-(1,2-Dicarboxyethyl)-AMP (R01135, EC 6.3.4.4). Catalysed by adenylosuccinate synthase: KBP53_10140.
2) N6-(1,2-Dicarboxyethyl)-AMP => AMP. N6-(1,2-Dicarboxyethyl)-AMP <=> Fumarate + AMP (R01083, EC 4.3.2.2). Catalysed by adenylosuccinate lyase: purB (KBP53_09655).
3) AMP => ADP. ATP + AMP <=> 2 ADP (R00127, EC 2.7.4.3). Catalysed by adenylate kinase: KBP53_01845.
4) ADP => ATP. ATP + NDP <=> ADP + Nucleoside triphosphate (R00331, EC 2.7.4.6). Catalysed by nucleoside-diphosphate kinase: ndk (KBP53_08720).

C1-unit interconversion, prokaryotes (module M00140, complete in this genome)
1) Tetrahydrofolate => 5,10-Methylenetetrahydrofolate. 5,10-Methylenetetrahydrofolate + Glycine + H2O <=> Tetrahydrofolate + L-Serine (R00945, EC 2.1.2.1). Catalysed by glycine hydroxymethyltransferase: KBP53_04065.
2) 5,10-Methylenetetrahydrofolate <=> 5,10-Methenyltetrahydrofolate. 5,10-Methylenetetrahydrofolate + NADP+ <=> 5,10-Methenyltetrahydrofolate + NADPH (R01220, EC 1.5.1.5). Catalysed by methylenetetrahydrofolate dehydrogenase (NADP+) / methenyltetrahydrofolate cyclohydrolase: KBP53_02165.
3) 5,10-Methenyltetrahydrofolate <=> 10-Formyltetrahydrofolate. 5,10-Methenyltetrahydrofolate + H2O <=> 10-Formyltetrahydrofolate + H+ (R01655, EC 3.5.4.9). Catalysed by methylenetetrahydrofolate dehydrogenase (NADP+) / methenyltetrahydrofolate cyclohydrolase: KBP53_02165.
4) 10-Formyltetrahydrofolate => Tetrahydrofolate. Tetrahydrofolate + Formate + ATP <=> ADP + Orthophosphate + 10-Formyltetrahydrofolate (R00943, EC 6.3.4.3). Catalysed by formate--tetrahydrofolate ligase: KBP53_06010.

Lipoic acid biosynthesis, plants and bacteria, octanoyl-ACP => dihydrolipoyl-E2/H (module M00881, complete in this genome)
1) Octanoyl-[acp] => [Lipoyl-carrier protein E2]-N6-octanoyl-L-lysine. Octanoyl-[acp] + Lipoyl-carrier protein E2 <=> [Lipoyl-carrier protein E2]-N6-octanoyl-L-lysine + Acyl-carrier protein (R12427, EC 2.3.1.181). Catalysed by lipoyl(octanoyl) transferase: lipB (KBP53_08045).
2) [Lipoyl-carrier protein E2]-N6-octanoyl-L-lysine => Enzyme N6-(dihydrolipoyl)lysine. [Lipoyl-carrier protein E2]-N6-octanoyl-L-lysine + [Fe-S] cluster scaffold protein carrying a [4Fe-4S]2+ cluster + 2 S-Adenosyl-L-methionine + 2 Reduced [2Fe-2S] ferredoxin + 8 H+ <=> Enzyme N6-(dihydrolipoyl)lysine + [Fe-S] cluster scaffold protein + 2 Hydrogen sulfide + 4 Fe2+ + 2 L-Methionine + 2 5'-Deoxyadenosine + 2 Oxidized [2Fe-2S] ferredoxin (R12423, EC 2.8.1.8). Catalysed by lipoyl synthase: lipA (KBP53_08050).
3) From the substrate of step 1: Octanoyl-[acp] => [Glycine cleavage system H]-N6-octanoyl-L-lysine. Octanoyl-[acp] + Glycine cleavage system H <=> [Glycine cleavage system H]-N6-octanoyl-L-lysine + Acyl-carrier protein (R12428, EC 2.3.1.181). Catalysed by lipoyl(octanoyl) transferase: lipB.
4) [Glycine cleavage system H]-N6-octanoyl-L-lysine => Dihydrolipoylprotein. [Glycine cleavage system H]-N6-octanoyl-L-lysine + [Fe-S] cluster scaffold protein carrying a [4Fe-4S]2+ cluster + 2 S-Adenosyl-L-methionine + 2 Reduced [2Fe-2S] ferredoxin + 8 H+ <=> Dihydrolipoylprotein + [Fe-S] cluster scaffold protein + 2 Hydrogen sulfide + 4 Fe2+ + 2 L-Methionine + 2 5'-Deoxyadenosine + 2 Oxidized [2Fe-2S] ferredoxin (R12424, EC 2.8.1.8). Catalysed by lipoyl synthase: lipA.

Heme biosynthesis, plants and bacteria, glutamate => heme (module M00121, partly present)
1) L-Glutamate => L-Glutamyl-tRNA(Glu). tRNA(Glu) + L-Glutamate + ATP <=> L-Glutamyl-tRNA(Glu) + Diphosphate + AMP (R05578, EC 6.1.1.17). Catalysed by glutamyl-tRNA synthetase: gluQRS (KBP53_00665), gltX (KBP53_05255).
2) L-Glutamyl-tRNA(Glu) => (S)-4-Amino-5-oxopentanoate. Reaction R04109 (KBP53_01275), as in step 1 of module M00926.
3) (S)-4-Amino-5-oxopentanoate => 5-Aminolevulinate. Reaction R02272 (hemL), as in step 2 of module M00926.
4) 5-Aminolevulinate => Porphobilinogen. Reaction R00036 (hemB), as in step 3 of module M00926.
5) Porphobilinogen => Hydroxymethylbilane. Reaction R00084 (hemC), as in step 4 of module M00926.
6) Hydroxymethylbilane => Uroporphyrinogen III. Reaction R03165 (KBP53_01285), as in step 5 of module M00926.
7) Uroporphyrinogen III => Coproporphyrinogen III. Reaction R03197 (hemE), as in step 6 of module M00926.
8) Coproporphyrinogen III => Protoporphyrinogen IX. Reaction R03220 or R06895. No gene is listed for this step.
9) Protoporphyrinogen IX => Protoporphyrin. Protoporphyrinogen IX + 3 Oxygen <=> Protoporphyrin + 3 Hydrogen peroxide (R03222, EC 1.3.3.4). Catalysed by protoporphyrinogen/coproporphyrinogen III oxidase: KBP53_01315.
10) Protoporphyrin => Heme. Protoporphyrin + Fe2+ <=> Heme + 2 H+ (R00310, EC 4.98.1.1). Catalysed by protoporphyrin/coproporphyrin ferrochelatase: KBP53_06115.

Riboflavin biosynthesis, plants and bacteria, GTP => riboflavin/FMN/FAD (module M00125, partly present)
1) GTP => 2,5-Diamino-6-(5-phospho-D-ribosylamino)pyrimidin-4(3H)-one. GTP + 4 H2O <=> Formate + 2,5-Diamino-6-(5-phospho-D-ribosylamino)pyrimidin-4(3H)-one + 2 Orthophosphate (R00425, EC 3.5.4.25). Catalysed by 3,4-dihydroxy 2-butanone 4-phosphate synthase / GTP cyclohydrolase II: KBP53_06325.
2) 2,5-Diamino-6-(5-phospho-D-ribosylamino)pyrimidin-4(3H)-one => 5-Amino-6-(5'-phosphoribosylamino)uracil. 2,5-Diamino-6-(5-phospho-D-ribosylamino)pyrimidin-4(3H)-one + H2O <=> 5-Amino-6-(5'-phosphoribosylamino)uracil + Ammonia (R03459, EC 3.5.4.26). Catalysed by diaminohydroxyphosphoribosylaminopyrimidine deaminase / 5-amino-6-(5-phosphoribosylamino)uracil reductase: ribD (KBP53_06335).
3) 5-Amino-6-(5'-phosphoribosylamino)uracil => 5-Amino-6-(5'-phospho-D-ribitylamino)uracil. 5-Amino-6-(5'-phospho-D-ribitylamino)uracil + NADP+ <=> 5-Amino-6-(5'-phosphoribosylamino)uracil + NADPH + H+ (R03458, EC 1.1.1.193). Catalysed by diaminohydroxyphosphoribosylaminopyrimidine deaminase / 5-amino-6-(5-phosphoribosylamino)uracil reductase: ribD.
4) 5-Amino-6-(5'-phospho-D-ribitylamino)uracil => 5-Amino-6-(1-D-ribitylamino)uracil. Reaction R07280. No gene is listed for this step.
5) New starting compound: D-Ribulose 5-phosphate => L-3,4-Dihydroxybutan-2-one 4-phosphate. D-Ribulose 5-phosphate <=> L-3,4-Dihydroxybutan-2-one 4-phosphate + Formate (R07281, EC 4.1.99.12). Catalysed by 3,4-dihydroxy 2-butanone 4-phosphate synthase: ribB (KBP53_10290); 3,4-dihydroxy 2-butanone 4-phosphate synthase / GTP cyclohydrolase II: KBP53_06325.
6) 5-Amino-6-(1-D-ribitylamino)uracil + L-3,4-Dihydroxybutan-2-one 4-phosphate => 6,7-Dimethyl-8-(D-ribityl)lumazine. 5-Amino-6-(1-D-ribitylamino)uracil + L-3,4-Dihydroxybutan-2-one 4-phosphate <=> 6,7-Dimethyl-8-(D-ribityl)lumazine + 2 H2O + Orthophosphate (R04457, EC 2.5.1.78). Catalysed by 6,7-dimethyl-8-ribityllumazine synthase: ribH (KBP53_06320).
7) 6,7-Dimethyl-8-(D-ribityl)lumazine => Riboflavin. 2 6,7-Dimethyl-8-(D-ribityl)lumazine <=> Riboflavin + 5-Amino-6-(1-D-ribitylamino)uracil (R00066, EC 2.5.1.9). Catalysed by riboflavin synthase: KBP53_06330.
8) Riboflavin => FMN. ATP + Riboflavin <=> ADP + FMN (R00549, EC 2.7.1.26). Catalysed by riboflavin kinase / FMN adenylyltransferase: KBP53_07125.
9) FMN => FAD. ATP + FMN <=> Diphosphate + FAD (R00161, EC 2.7.7.2). Catalysed by riboflavin kinase / FMN adenylyltransferase: KBP53_07125.

De novo pyrimidine biosynthesis, glutamine (+ PRPP) => UMP (module M00051, partly present)
1) L-Glutamine => Carbamoyl phosphate. 2 ATP + L-Glutamine + HCO3- + H2O <=> 2 ADP + Orthophosphate + L-Glutamate + Carbamoyl phosphate (R00575, EC 6.3.5.5). Catalysed by carbamoyl-phosphate synthase large subunit: carB (KBP53_06425); carbamoyl-phosphate synthase small subunit: carA (KBP53_06430).
2) Carbamoyl phosphate => N-Carbamoyl-L-aspartate. Carbamoyl phosphate + L-Aspartate <=> Orthophosphate + N-Carbamoyl-L-aspartate (R01397, EC 2.1.3.2). Catalysed by aspartate carbamoyltransferase catalytic subunit: KBP53_06440.
3) N-Carbamoyl-L-aspartate => (S)-Dihydroorotate. (S)-Dihydroorotate + H2O <=> N-Carbamoyl-L-aspartate (R01993, EC 3.5.2.3). Catalysed by dihydroorotase: KBP53_06435.
4) (S)-Dihydroorotate => Orotate. (S)-Dihydroorotate + Quinone <=> Orotate + Hydroquinone (R01868, EC 1.3.5.2). Catalysed by dihydroorotate dehydrogenase: KBP53_06065.
5) Orotate + 5-Phospho-alpha-D-ribose 1-diphosphate => Orotidine 5'-phosphate. Orotidine 5'-phosphate + Diphosphate <=> Orotate + 5-Phospho-alpha-D-ribose 1-diphosphate (R01870, EC 2.4.2.10). Catalysed by orotate phosphoribosyltransferase: pyrE (KBP53_10175).
6) Orotidine 5'-phosphate => UMP. Orotidine 5'-phosphate <=> UMP + CO2 (R00965, EC 4.1.1.23). Catalysed by orotidine-5'-phosphate decarboxylase: pyrF (KBP53_06420).

Menaquinone biosynthesis, chorismate (+ polyprenyl-PP) => menaquinol (module M00116, partly present)
1) Chorismate <=> Isochorismate. Reaction R01717. No gene is listed for this step.
2) Isochorismate => 2-Succinyl-5-enolpyruvyl-6-hydroxy-3-cyclohexene-1-carboxylate. Isochorismate + 2-Oxoglutarate <=> 2-Succinyl-5-enolpyruvyl-6-hydroxy-3-cyclohexene-1-carboxylate + CO2 (R08165, EC 2.2.1.9). Catalysed by 2-succinyl-5-enolpyruvyl-6-hydroxy-3-cyclohexene-1-carboxylate synthase: menD (KBP53_01475).
3) 2-Succinyl-5-enolpyruvyl-6-hydroxy-3-cyclohexene-1-carboxylate => (1R,6R)-6-Hydroxy-2-succinylcyclohexa-2,4-diene-1-carboxylate. Reaction R08166. No gene is listed for this step.
4) (1R,6R)-6-Hydroxy-2-succinylcyclohexa-2,4-diene-1-carboxylate => 2-Succinylbenzoate. 2-Succinylbenzoate + H2O <=> (1R,6R)-6-Hydroxy-2-succinylcyclohexa-2,4-diene-1-carboxylate (R04031, EC 4.2.1.113). Catalysed by o-succinylbenzoate synthase: KBP53_01460.
5) 2-Succinylbenzoate => 2-Succinylbenzoyl-CoA. ATP + 2-Succinylbenzoate + CoA <=> AMP + Diphosphate + 2-Succinylbenzoyl-CoA (R04030, EC 6.2.1.26). Catalysed by o-succinylbenzoate---CoA ligase: menE (KBP53_01420).
6) 2-Succinylbenzoyl-CoA => 1,4-Dihydroxy-2-naphthoyl-CoA. 2-Succinylbenzoyl-CoA <=> 1,4-Dihydroxy-2-naphthoyl-CoA + H2O (R07263, EC 4.1.3.36). Catalysed by naphthoate synthase: KBP53_01445.
7) 1,4-Dihydroxy-2-naphthoyl-CoA => 1,4-Dihydroxy-2-naphthoate. Reaction R07262. No gene is listed for this step.
8) 1,4-Dihydroxy-2-naphthoate + all-trans-Polyprenyl diphosphate => Demethylmenaquinol. all-trans-Polyprenyl diphosphate + 1,4-Dihydroxy-2-naphthoate <=> Demethylmenaquinol + Diphosphate + CO2 (R10757, EC 2.5.1.74). Catalysed by 1,4-dihydroxy-2-naphthoate polyprenyltransferase: KBP53_01410.
9) Demethylmenaquinol => Menaquinol. Demethylmenaquinol + S-Adenosyl-L-methionine <=> Menaquinol + S-Adenosyl-L-homocysteine (R09736, EC 2.1.1.163). Catalysed by demethylmenaquinone methyltransferase / 2-methoxy-6-polyprenyl-1,4-benzoquinol methylase: KBP53_01490.

Thiamine biosynthesis, prokaryotes, AIR (+ DXP/glycine) => TMP/TPP (module M00895, partly present)
1) Sulfur-carrier protein => Adenylyl-[sulfur-carrier protein]. Reaction R07459. No gene is listed for this step.
2) Adenylyl-[sulfur-carrier protein] => Thiocarboxy-[sulfur-carrier protein]. Reaction R07461. No gene is listed for this step.
3) New starting compound: Glycine => Iminoglycine. Glycine + Oxygen <=> Iminoglycine + Hydrogen peroxide (R07463, EC 1.4.3.19). Catalysed by glycine oxidase: thiO (KBP53_03085).
4) 1-Deoxy-D-xylulose 5-phosphate + Iminoglycine + Thiocarboxy-[sulfur-carrier protein] => 2-[(2R,5Z)-2-Carboxy-4-methylthiazol-5(2H)-ylidene]ethyl phosphate. 1-Deoxy-D-xylulose 5-phosphate + Iminoglycine + Thiocarboxy-[sulfur-carrier protein] <=> 2-[(2R,5Z)-2-Carboxy-4-methylthiazol-5(2H)-ylidene]ethyl phosphate + Sulfur-carrier protein + 2 H2O (R10247, EC 2.8.1.10). Catalysed by thiazole synthase: KBP53_03075.
5) 2-[(2R,5Z)-2-Carboxy-4-methylthiazol-5(2H)-ylidene]ethyl phosphate => 2-(2-Carboxy-4-methylthiazol-5-yl)ethyl phosphate. Reaction R09977. No gene is listed for this step.
6) New starting compound: Aminoimidazole ribotide => 4-Amino-2-methyl-5-(phosphooxymethyl)pyrimidine. Aminoimidazole ribotide + S-Adenosyl-L-methionine <=> 4-Amino-2-methyl-5-(phosphooxymethyl)pyrimidine + 5'-Deoxyadenosine + L-Methionine + Formate + CO (R03472, EC 4.1.99.17). Catalysed by phosphomethylpyrimidine synthase: thiC (KBP53_03155).
7) 4-Amino-2-methyl-5-(phosphooxymethyl)pyrimidine => 4-Amino-5-hydroxymethyl-2-methylpyrimidine diphosphate. ATP + 4-Amino-2-methyl-5-(phosphooxymethyl)pyrimidine <=> ADP + 4-Amino-5-hydroxymethyl-2-methylpyrimidine diphosphate (R04509, EC 2.7.4.7). Catalysed by hydroxymethylpyrimidine kinase / phosphomethylpyrimidine kinase / thiamine-phosphate diphosphorylase: KBP53_01705.
8) 4-Amino-5-hydroxymethyl-2-methylpyrimidine diphosphate + 2-(2-Carboxy-4-methylthiazol-5-yl)ethyl phosphate => Thiamin monophosphate. 4-Amino-5-hydroxymethyl-2-methylpyrimidine diphosphate + 2-(2-Carboxy-4-methylthiazol-5-yl)ethyl phosphate <=> Thiamin monophosphate + Diphosphate + CO2 (R10712, EC 2.5.1.3). Catalysed by thiamine-phosphate pyrophosphorylase: KBP53_03130; hydroxymethylpyrimidine kinase / phosphomethylpyrimidine kinase / thiamine-phosphate diphosphorylase: KBP53_01705.
9) Thiamin monophosphate => Thiamin diphosphate. ATP + Thiamin monophosphate <=> ADP + Thiamin diphosphate (R00617, EC 2.7.4.16). Catalysed by thiamine-monophosphate kinase: KBP53_05355.

NAD biosynthesis, aspartate => quinolinate => NAD (module M00115, partly present)
1) L-Aspartate => Iminoaspartate. Reaction R00481 or R07410 or R07407. No gene is listed for this step.
2) Iminoaspartate => Quinolinate. Quinolinate + 2 H2O + Orthophosphate <=> Iminoaspartate + Glycerone phosphate (R04292, EC 2.5.1.72). Catalysed by quinolinate synthase: nadA (KBP53_05115).
3) Quinolinate => Nicotinate D-ribonucleotide. Nicotinate D-ribonucleotide + Diphosphate + CO2 <=> Quinolinate + 5-Phospho-alpha-D-ribose 1-diphosphate (R03348, EC 2.4.2.19). Catalysed by nicotinate-nucleotide pyrophosphorylase (carboxylating): nadC (KBP53_05110).
4) Nicotinate D-ribonucleotide => Deamino-NAD+. ATP + Nicotinate D-ribonucleotide <=> Diphosphate + Deamino-NAD+ (R03005, EC 2.7.7.18). Catalysed by nicotinate-nucleotide adenylyltransferase: nadD (KBP53_08640).
5) Deamino-NAD+ => NAD+. ATP + Deamino-NAD+ + Ammonia <=> AMP + Diphosphate + NAD+ (R00189, EC 6.3.1.5). Catalysed by NAD+ synthase: nadE (KBP53_09290).

Pyrimidine ribonucleotide biosynthesis, UMP => UDP/UTP,CDP/CTP (module M00052, partly present)
1) UMP <=> UDP. ATP + UMP <=> ADP + UDP (R00158, EC 2.7.4.22). Catalysed by uridylate kinase: pyrH (KBP53_07315).
2) UDP <=> UTP. ATP + UDP <=> ADP + UTP (R00156, EC 2.7.4.6). Catalysed by nucleoside-diphosphate kinase: ndk.
3) UTP => CTP. Reaction R00571 or R00573. No gene is listed for this step.
4) CTP <=> CDP. ATP + CDP <=> ADP + CTP (R00570, EC 2.7.4.6). Catalysed by nucleoside-diphosphate kinase: ndk.

Pantothenate biosynthesis, valine/L-aspartate => pantothenate (module M00119, partly present)
1) L-Valine <=> 3-Methyl-2-oxobutanoic acid. L-Valine + 2-Oxoglutarate <=> 3-Methyl-2-oxobutanoic acid + L-Glutamate (R01214, EC 2.6.1.42). Catalysed by branched-chain amino acid aminotransferase: KBP53_08005.
2) 3-Methyl-2-oxobutanoic acid => 2-Dehydropantoate. 5,10-Methylenetetrahydrofolate + 3-Methyl-2-oxobutanoic acid + H2O <=> Tetrahydrofolate + 2-Dehydropantoate (R01226, EC 2.1.2.11). Catalysed by 3-methyl-2-oxobutanoate hydroxymethyltransferase: panB (KBP53_03405).
3) 2-Dehydropantoate => (R)-Pantoate. Reaction R02472. No gene is listed for this step.
4) New starting compound: L-Aspartate => beta-Alanine. Reaction R00489. No gene is listed for this step.
5) (R)-Pantoate + beta-Alanine => Pantothenate. ATP + (R)-Pantoate + beta-Alanine <=> AMP + Diphosphate + Pantothenate (R02473, EC 6.3.2.1). Catalysed by pantoate--beta-alanine ligase: panC (KBP53_03400), KBP53_09820.

Further reactions
Uroporphyrinogen III => Precorrin 2. 2 S-Adenosyl-L-methionine + Uroporphyrinogen III <=> 2 S-Adenosyl-L-homocysteine + Precorrin 2 (R03194, EC 2.1.1.107). Catalysed by uroporphyrin-III C-methyltransferase: cobA (KBP53_07215); uroporphyrinogen III methyltransferase / synthase: KBP53_01285.
3-Ketoglutaryl-[acp] methyl ester => 3-Hydroxyglutaryl-[acp] methyl ester. 3-Ketoglutaryl-[acp] methyl ester + NADPH + H+ <=> 3-Hydroxyglutaryl-[acp] methyl ester + NADP+ (R10116, EC 1.1.1.100). Catalysed by 3-oxoacyl-[acyl-carrier protein] reductase: KBP53_08065.
3-Ketopimeloyl-[acp] methyl ester => 3-Hydroxypimeloyl-[acp] methyl ester. 3-Ketopimeloyl-[acp] methyl ester + NADPH + H+ <=> 3-Hydroxypimeloyl-[acp] methyl ester + NADP+ (R10120, EC 1.1.1.100). Catalysed by 3-oxoacyl-[acyl-carrier protein] reductase: KBP53_08065.
2-Methoxy-6-all-trans-polyprenyl-1,4-benzoquinol => 5-Methoxy-2-methyl-3-(all-trans-polyprenyl)benzene-1,4-diol. S-Adenosyl-L-methionine + 2-Methoxy-6-all-trans-polyprenyl-1,4-benzoquinol <=> S-Adenosyl-L-homocysteine + 5-Methoxy-2-methyl-3-(all-trans-polyprenyl)benzene-1,4-diol (R09737, EC 2.1.1.201). Catalysed by demethylmenaquinone methyltransferase / 2-methoxy-6-polyprenyl-1,4-benzoquinol methylase: KBP53_01490.
Dimethylbenzimidazole => N1-(5-Phospho-alpha-D-ribosyl)-5,6-dimethylbenzimidazole. Nicotinate D-ribonucleotide + Dimethylbenzimidazole <=> Nicotinate + N1-(5-Phospho-alpha-D-ribosyl)-5,6-dimethylbenzimidazole + H+ (R04148, EC 2.4.2.21). Catalysed by nicotinate-nucleotide--dimethylbenzimidazole phosphoribosyltransferase: KBP53_08000.
N1-(5-Phospho-alpha-D-ribosyl)-5,6-dimethylbenzimidazole => alpha-Ribazole. N1-(5-Phospho-alpha-D-ribosyl)-5,6-dimethylbenzimidazole + H2O <=> alpha-Ribazole + Orthophosphate (R04594, EC 3.1.3.73). Catalysed by ribonuclease H / adenosylcobalamin/alpha-ribazole phosphatase: KBP53_08180.
D-Fructose 6-phosphate => D-Mannose 6-phosphate. D-Mannose 6-phosphate <=> D-Fructose 6-phosphate (R00772, EC 5.3.1.8). Catalysed by mannose-6-phosphate isomerase: manA (KBP53_02750), manA (KBP53_03805).
D-Mannose 1-phosphate => GDP-mannose. GTP + D-Mannose 1-phosphate <=> Diphosphate + GDP-mannose (R00885, EC 2.7.7.13). Catalysed by mannose-1-phosphate guanylyltransferase: KBP53_02710.
Glycine => 5-Aminolevulinate. Succinyl-CoA + Glycine <=> 5-Aminolevulinate + CoA + CO2 (R00830, EC 2.3.1.37). Catalysed by 5-aminolevulinate synthase: hemA (KBP53_07490).
D-Glucose 1-phosphate => UDP-glucose. UTP + D-Glucose 1-phosphate <=> Diphosphate + UDP-glucose (R00289, EC 2.7.7.9). Catalysed by UTP--glucose-1-phosphate uridylyltransferase: KBP53_03650.
UDP-glucose => UDP-glucuronate. UDP-glucose + H2O + 2 NAD+ <=> UDP-glucuronate + 2 NADH + 2 H+ (R00286, EC 1.1.1.22). Catalysed by UDPglucose 6-dehydrogenase: KBP53_10415.
2-Oxo-3-hydroxy-4-phosphobutanoate <=> O-Phospho-4-hydroxy-L-threonine. O-Phospho-4-hydroxy-L-threonine + 2-Oxoglutarate <=> 2-Oxo-3-hydroxy-4-phosphobutanoate + L-Glutamate (R05085, EC 2.6.1.52). Catalysed by phosphoserine aminotransferase: serC (KBP53_03355).
Adenylated molybdopterin => Molybdoenzyme molybdenum cofactor. Adenylated molybdopterin + Molybdate <=> Molybdoenzyme molybdenum cofactor + AMP + H2O (R09735, EC 2.10.1.1). Catalysed by molybdopterin molybdotransferase: KBP53_03655.
D-Ribose 5-phosphate + D-Glyceraldehyde 3-phosphate + L-Glutamine => Pyridoxal phosphate. D-Ribose 5-phosphate + D-Glyceraldehyde 3-phosphate + L-Glutamine <=> Pyridoxal phosphate + L-Glutamate + 3 H2O + Orthophosphate (R10089, EC 4.3.3.6). Catalysed by pyridoxal 5'-phosphate synthase pdxS subunit: pdxS (KBP53_05980).
Chorismate => 4-Amino-4-deoxychorismate. Chorismate + L-Glutamine <=> 4-Amino-4-deoxychorismate + L-Glutamate (R01716, EC 2.6.1.85). Catalysed by para-aminobenzoate synthetase: KBP53_07515.
4-Amino-4-deoxychorismate => 4-Aminobenzoate. 4-Amino-4-deoxychorismate <=> 4-Aminobenzoate + Pyruvate (R05553, EC 4.1.3.38). Catalysed by 4-amino-4-deoxychorismate lyase: KBP53_09560.
Heme => Heme O. Heme + H2O + trans,trans-Farnesyl diphosphate <=> Heme O + Diphosphate (R07411, EC 2.5.1.141). Catalysed by heme o synthase: KBP53_06240.
Heme O => Heme A. Heme O + H2O + 2 Acceptor <=> Heme A + 2 Reduced acceptor (R07412, EC 1.17.99.9). Catalysed by heme a synthase: KBP53_06230.
GTP => 7,8-Dihydroneopterin 3'-triphosphate. GTP + H2O <=> 7,8-Dihydroneopterin 3'-triphosphate + Formate (R00424, EC 3.5.4.16). Catalysed by GTP cyclohydrolase IA: folE.
4-Methyl-5-(2-phosphooxyethyl)thiazole + 4-Amino-5-hydroxymethyl-2-methylpyrimidine diphosphate => Thiamin monophosphate. 4-Amino-5-hydroxymethyl-2-methylpyrimidine diphosphate + 4-Methyl-5-(2-phosphooxyethyl)thiazole <=> Diphosphate + Thiamin monophosphate (R03223, EC 2.5.1.3). Catalysed by thiamine-phosphate pyrophosphorylase: KBP53_03130; hydroxymethylpyrimidine kinase / phosphomethylpyrimidine kinase / thiamine-phosphate diphosphorylase: KBP53_01705.
NAD+ => NADP+. ATP + NAD+ <=> ADP + NADP+ (R00104, EC 2.7.1.23). Catalysed by NAD+ kinase: KBP53_05710.
Dihydrofolate <=> Folate. Dihydrofolate + NAD+ <=> Folate + NADH + H+ (R02235, EC 1.5.1.3). Catalysed by dihydrofolate reductase: KBP53_03455.
Folate => Tetrahydrofolate. Tetrahydrofolate + 2 NAD+ <=> Folate + 2 NADH + 2 H+ (R00937, EC 1.5.1.3). Catalysed by dihydrofolate reductase: KBP53_03455.
Tetrahydrofolate <=> THF-L-glutamate. ATP + Tetrahydrofolate + L-Glutamate <=> ADP + Orthophosphate + THF-L-glutamate (R00942, EC 6.3.2.17). Catalysed by dihydrofolate synthase / folylpolyglutamate synthase: KBP53_08785.
Folate => Tetrahydrofolate. Tetrahydrofolate + 2 NADP+ <=> Folate + 2 NADPH + 2 H+ (R00940, EC 1.5.1.3). Catalysed by dihydrofolate reductase: KBP53_03455.
Dihydrofolate <=> Folate. Dihydrofolate + NADP+ <=> Folate + NADPH + H+ (R02236, EC 1.5.1.3). Catalysed by dihydrofolate reductase: KBP53_03455.
Thiamine => 5-(2-Hydroxyethyl)-4-methylthiazole + 4-Amino-5-hydroxymethyl-2-methylpyrimidine. Thiamine + H2O <=> 4-Amino-5-hydroxymethyl-2-methylpyrimidine + 5-(2-Hydroxyethyl)-4-methylthiazole + H+ (R02133, EC 3.5.99.2). Catalysed by thiaminase (transcriptional activator TenA): tenA (KBP53_00050), KBP53_00055.
4-Amino-5-hydroxymethyl-2-methylpyrimidine => 4-Amino-2-methyl-5-(phosphooxymethyl)pyrimidine. ATP + 4-Amino-5-hydroxymethyl-2-methylpyrimidine <=> ADP + 4-Amino-2-methyl-5-(phosphooxymethyl)pyrimidine (R03471, EC 2.7.1.49). Catalysed by hydroxymethylpyrimidine kinase / phosphomethylpyrimidine kinase / thiamine-phosphate diphosphorylase: KBP53_01705.
Enzyme N6-(dihydrolipoyl)lysine <=> Enzyme N6-(lipoyl)lysine. Enzyme N6-(dihydrolipoyl)lysine + NAD+ <=> Enzyme N6-(lipoyl)lysine + NADH + H+ (R07618, EC 1.8.1.4). Catalysed by dihydrolipoyl dehydrogenase: lpdA (KBP53_01125).
Pyridoxal <=> Pyridoxal phosphate. ATP + Pyridoxal <=> ADP + Pyridoxal phosphate (R00174, EC 2.7.1.35). Catalysed by pyridoxine kinase: pdxY (KBP53_08395).
L-Methionine => S-Adenosyl-L-methionine. Orthophosphate + Diphosphate + S-Adenosyl-L-methionine <=> ATP + L-Methionine + H2O (R00177, EC 2.5.1.6). Catalysed by S-adenosylmethionine synthetase: metK (KBP53_06380).
Nicotinamide => Nicotinate. Nicotinamide + H2O <=> Nicotinate + Ammonia (R01268, EC 3.5.1.19). Catalysed by nicotinamidase/pyrazinamidase: KBP53_09045.
Nicotinate => Nicotinate D-ribonucleotide. Nicotinate D-ribonucleotide + Diphosphate + ADP + Orthophosphate <=> Nicotinate + 5-Phospho-alpha-D-ribose 1-diphosphate + ATP + H2O + H+ (R01724, EC 6.3.4.21). Catalysed by nicotinate phosphoribosyltransferase: KBP53_09125.
Pyridoxine <=> Pyridoxine phosphate. ATP + Pyridoxine <=> ADP + Pyridoxine phosphate (R01909, EC 2.7.1.35). Catalysed by pyridoxine kinase: pdxY.
L-Cysteine => [Enzyme]-S-sulfanylcysteine. [Enzyme]-cysteine + L-Cysteine <=> [Enzyme]-S-sulfanylcysteine + L-Alanine (R07460, EC 2.8.1.7). Catalysed by cysteine desulfurase: KBP53_04965.
Octanoic acid => [Lipoyl-carrier protein E2]-N6-octanoyl-L-lysine. ATP + Octanoic acid + Lipoyl-carrier protein E2 <=> [Lipoyl-carrier protein E2]-N6-octanoyl-L-lysine + AMP + Diphosphate (R12429, EC 6.3.1.20). Catalysed by lipoate---protein ligase: KBP53_10270.
7,8-Dihydrobiopterin => Tetrahydrobiopterin. Tetrahydrobiopterin + NADP+ <=> 7,8-Dihydrobiopterin + NADPH + H+ (R11765, EC 1.5.1.3). Catalysed by dihydrofolate reductase: KBP53_03455.
THF-polyglutamate <=> THF-polyglutamate. ATP + THF-polyglutamate(n) + L-Glutamate <=> ADP + Orthophosphate + THF-polyglutamate(n+1) (R04241, EC 6.3.2.17). Catalysed by dihydrofolate synthase / folylpolyglutamate synthase: KBP53_08785.

Modules complete in this genome
Tetrahydrofolate biosynthesis, GTP => THF (M00126)
Adenine ribonucleotide biosynthesis, IMP => ADP,ATP (M00049)
C1-unit interconversion, prokaryotes (M00140)
Coenzyme A biosynthesis, pantothenate => CoA (M00120)
Lipoic acid biosynthesis, plants and bacteria, octanoyl-ACP => dihydrolipoyl-E2/H (M00881)
Heme biosynthesis, bacteria, glutamyl-tRNA => coproporphyrin III => heme (M00926)
